One subsystem of EMBL GEMs Mobiluncus curtisii ATCC 43063, a genome-scale metabolic model of Mobiluncus curtisii ATCC 43063: 4 reactions and 4 genes.
The model file names no subsystems; reactions are grouped by the subsystem or pathway that their identifiers have in BiGG, VMH, KEGG or MetaCyc, so a group may be only a fragment of its pathway.

1. Galactose 1 phosphate uridylyltransferase, EC 2.7.7.64
   Alpha-D-Galactose 1-phosphate + H+ + UTP <-> Diphosphate + UDPgalactose  (cytosol)
   Genes: HMPREF0573_RS02750 [WP_013188823_1] or galT [WP_041797958_1]

2. Raffinose galactohydrolase, EC 3.2.1.22
   H2O + Raffinose -> D-Galactose + Sucrose  (cytosol)
   Genes: HMPREF0573_RS01230 [WP_041797864_1]

3. Beta-glucuronidase (tryptophanyl)
   H2O + Tryptophanyl-beta-D-glucuronide -> D-Glucuronate + H+ + L-Tryptophan  (cytosol)
   Genes: HMPREF0573_RS01210 [WP_013188673_1]

4. Glucuronosyltransferase (tryptophanyl)
   L-Tryptophan + UDP-D-glucuronate <-> UDP + Tryptophanyl-beta-D-glucuronide  (cytosol)

Genes: HMPREF0573_RS02750, galT, HMPREF0573_RS01210, HMPREF0573_RS01230

Subsystem: Galactose metabolism